Oxidative Phosphorylation in an organism or community that the file does not name
Subsystem of SRR9205581.asm1 (Gibbons-Lab/2021_microbiome_course_data), a genome-scale metabolic model of an organism or community that the file does not name. It holds 27 reactions and 32 genes.
The model file names no subsystems; reactions are grouped by the subsystem or pathway that their identifiers have in BiGG, VMH, KEGG or MetaCyc, so a group may be only a fragment of its pathway.

- ADP [cytosol] + 4 H+ [periplasm] + Phosphate [cytosol] <=> ATP [cytosol] + H2O [cytosol] + 3 H+ [cytosol]. ATP synthase (four protons for one ATP) (periplasm) (EC 3.6.3.14), encoded by (k141_8_81 and k141_8_85) or (k141_8_85 and k141_8_86 and k141_8_87).
- ATP [cytosol] + Calcium [extracellular space] + H2O [cytosol] => ADP [cytosol] + Calcium [cytosol] + H+ [cytosol] + Phosphate [cytosol]. Calcium transport via ABC system (EC 3.6.3.8), encoded by k141_30_40.
- 2 Ferricytochrome c C42H52FeN8O6S2 [cytosol] + 2 H+ [cytosol] + Ubiquinol-8 [cytosol] => 2 Ferrocytochrome c C42H53FeN8O6S2 [cytosol] + 2 H+ [periplasm] + Ubiquinone-8 [cytosol]. Ubiquinol   cytochrome c reductase, no gene assigned.
- 2 H+ [cytosol] + 0.5 O2 [cytosol] + Ubiquinol-8 [cytosol] => H2O [cytosol] + 2 H+ [extracellular space] + Ubiquinone-8 [cytosol]. Cytochrome oxidase bd (ubiquinol-8: 2 protons), encoded by k141_39_30 or k141_39_31 or (k141_39_30 and k141_39_31).
- 2 H+ [cytosol] + 0.5 O2 [cytosol] + Ubiquinol-8 [cytosol] => H2O [cytosol] + 2 H+ [periplasm] + Ubiquinone-8 [cytosol]. Cytochrome oxidase bd (ubiquinol-8: 2 protons) (periplasm), encoded by k141_39_30 and k141_39_31.
- Hydrogen [cytosol] + 2 H+ [cytosol] + Ubiquinone-8 [cytosol] => 2 H+ [periplasm] + Ubiquinol-8 [cytosol]. Hydrogenase (ubiquinone-8: 2 protons) (periplasm), encoded by k141_28_9 or (k141_37_15 and k141_37_16).
- D-Lactate + Ubiquinone-8 => Pyruvate + Ubiquinol-8 in the cytosol. D-lactate dehydrogenase, encoded by k141_39_259.
- H2O + Pyruvate + Ubiquinone-8 => Acetate + CO2 + Ubiquinol-8 in the cytosol. Pyruvate oxidase, encoded by k141_30_36.
- 4 H+ [cytosol] + NADH [cytosol] + Ubiquinone-8 [cytosol] => 3 H+ [periplasm] + NAD+ [cytosol] + Ubiquinol-8 [cytosol]. NADH dehydrogenase (ubiquinone-8 & 3 protons) (periplasm) (EC 1.6.5.3), encoded by (k141_28_9 and k141_39_111 and k141_39_113 and k141_39_115 and k141_39_117 and k141_39_119 and k141_39_120 and k141_39_175) or (k141_28_9 and k141_39_111 and k141_39_113 and k141_39_114 and k141_39_117 and k141_39_118 and k141_39_119 and k141_39_121 and k141_39_175) or (k141_28_9 and k141_39_111 and k141_39_113 and k141_39_114 and k141_39_115 and k141_39_117 and k141_39_119 and k141_39_120 and k141_39_121 and k141_39_175) or (k141_28_9 and k141_39_111 and k141_39_113 and k141_39_114 and k141_39_115 and k141_39_117 and k141_39_118 and k141_39_119 and k141_39_120 and k141_39_121 and k141_39_175).
- H+ + NADH + Ubiquinone-8 => NAD+ + Ubiquinol-8 in the cytosol. NADH dehydrogenase (ubiquinone-8 ), encoded by k141_37_338 or k141_39_121 or (k141_28_10 and k141_28_9 and k141_39_113 and k141_39_114 and k141_39_115 and k141_39_117 and k141_39_118 and k141_39_119 and k141_39_120 and k141_39_121 and k141_39_175).
- H+ + NADPH + Ubiquinone-8 => NADP+ + Ubiquinol-8 in the cytosol. NADPH Quinone Reductase (Ubiquinone-8), encoded by k141_37_338.
- ATP + Phosphate => ADP + Diphosphate in the cytosol. Polyphosphate kinase, encoded by k141_4_42 or k141_8_115.
- ATP + Diphosphate => ADP + Inorganic triphosphate in the cytosol. Polyphosphate kinase, encoded by k141_4_42 or k141_8_115.
- Ubiquinone-8 + Succinate => Fumarate + Ubiquinol-8 in the cytosol. Succinate dehydrogenase (irreversible), encoded by k141_24_68.
- H+ + NADPH + Oxidized thioredoxin => NADP+ + Reduced thioredoxin in the cytosol. Thioredoxin reductase (NADPH) (EC 1.6.4.5, 1.8.1.9), encoded by k141_22_120 or k141_33_16 or (k141_22_120 and k141_33_16).
- 2 H+ [cytosol] + Menaquinol 8 [cytosol] + 0.5 O2 [cytosol] => H2O [cytosol] + 2 H+ [periplasm] + Menaquinone 8 [cytosol]. Cytochrome oxidase bd (menaquinol-8: 2 protons) (periplasm), encoded by (k141_39_30 and k141_39_31) or (k141_39_30 and k141_39_31 and k141_6_174 and k141_6_175).
- Hydrogen [cytosol] + 2 H+ [cytosol] + Menaquinone 8 [cytosol] => 2 H+ [periplasm] + Menaquinol 8 [cytosol]. Hydrogenase (menaquinone8: 2 protons) (periplasm), encoded by k141_37_15 and k141_37_16.
- Menaquinol 8 + 2 O2 => 2 H+ + Menaquinone 8 + 2 Superoxide anion in the cytosol. Quinol monooxygenase (menaquinol 8), no gene assigned.
- H+ + Menaquinone 8 + NADH => Menaquinol 8 + NAD+ in the cytosol. NADH dehydrogenase (menaquinone-8 & 0 protons), encoded by k141_37_338 or (k141_28_9 and k141_39_111 and k141_39_113 and k141_39_114 and k141_39_115 and k141_39_117 and k141_39_118 and k141_39_119 and k141_39_121 and k141_39_175) or (k141_28_10 and k141_28_9 and k141_39_113 and k141_39_114 and k141_39_115 and k141_39_117 and k141_39_118 and k141_39_119 and k141_39_120 and k141_39_121 and k141_39_175).
- 2 H+ [periplasm] + Menaquinol 8 [cytosol] + Thiosulfate [periplasm] => Hydrogen sulfide [periplasm] + 2 H+ [cytosol] + Menaquinone 8 [cytosol] + Sulfite [periplasm]. Thiosulfate Dehydrogenase menaquinone 8  periplasm, encoded by k141_3_74.
- 4 H+ [cytosol] + Menaquinone 8 [cytosol] + NADH [cytosol] => 3 H+ [periplasm] + Menaquinol 8 [cytosol] + NAD+ [cytosol]. NADH dehydrogenase (menaquinone-8 & 3 protons) (periplasm) (EC 1.6.5.3), encoded by (k141_28_9 and k141_39_111 and k141_39_113 and k141_39_115 and k141_39_117 and k141_39_119 and k141_39_120 and k141_39_175) or (k141_28_9 and k141_39_111 and k141_39_113 and k141_39_114 and k141_39_115 and k141_39_117 and k141_39_119 and k141_39_120 and k141_39_121 and k141_39_175) or (k141_28_9 and k141_39_111 and k141_39_113 and k141_39_114 and k141_39_115 and k141_39_117 and k141_39_118 and k141_39_119 and k141_39_120 and k141_39_121 and k141_39_175).
- 2-Demethylmenaquinone 8 [cytosol] + Hydrogen [cytosol] + 2 H+ [cytosol] => 2-Demethylmenaquinol 8 [cytosol] + 2 H+ [periplasm]. Hydrogenase (Demethylmenaquinone-8: 2 protons) (periplasm) (EC 1.18.99.1), encoded by k141_37_15 and k141_37_16.
- 2-Demethylmenaquinol 8 [cytosol] + Tetrathionate [periplasm] => 2-Demethylmenaquinone 8 [cytosol] + 2 H+ [periplasm] + 2 Thiosulfate [periplasm]. Tetrathionate Dehydrogenase Demethylmenaquinol 8 periplasm, no gene assigned.
- 2-Demethylmenaquinone 8 [cytosol] + 4 H+ [cytosol] + NADH [cytosol] => 2-Demethylmenaquinol 8 [cytosol] + 3 H+ [periplasm] + NAD+ [cytosol]. NADH dehydrogenase (demethylmenaquinone-8 & 3 protons) (periplasm) (EC 1.6.5.3), encoded by (k141_28_9 and k141_39_111 and k141_39_113 and k141_39_115 and k141_39_117 and k141_39_119 and k141_39_120 and k141_39_175) or (k141_28_9 and k141_39_111 and k141_39_113 and k141_39_114 and k141_39_115 and k141_39_117 and k141_39_119 and k141_39_120 and k141_39_121 and k141_39_175) or (k141_28_9 and k141_39_111 and k141_39_113 and k141_39_114 and k141_39_115 and k141_39_117 and k141_39_118 and k141_39_119 and k141_39_120 and k141_39_121 and k141_39_175).
- 2-Demethylmenaquinol 8 [cytosol] + 2 H+ [periplasm] + Thiosulfate [periplasm] => 2-Demethylmenaquinone 8 [cytosol] + Hydrogen sulfide [periplasm] + 2 H+ [cytosol] + Sulfite [periplasm]. Thiosulfate Dehydrogenase Demethylmenaquinol 8  periplasm, encoded by k141_3_74.
- 2-Demethylmenaquinone 8 + H+ + NADH => 2-Demethylmenaquinol 8 + NAD+ in the cytosol. NADH dehydrogenase (demethylmenaquinone-8 & 0 protons), encoded by k141_37_338 or (k141_28_9 and k141_39_111 and k141_39_113 and k141_39_114 and k141_39_115 and k141_39_117 and k141_39_118 and k141_39_119 and k141_39_121 and k141_39_175) or (k141_28_10 and k141_28_9 and k141_39_113 and k141_39_114 and k141_39_115 and k141_39_117 and k141_39_118 and k141_39_119 and k141_39_120 and k141_39_121 and k141_39_175).
- 2 H+ [periplasm] + Ubiquinol-8 [cytosol] + Thiosulfate [periplasm] => Hydrogen sulfide [periplasm] + 2 H+ [cytosol] + Ubiquinone-8 [cytosol] + Sulfite [periplasm]. Thiosulfate Dehydrogenase ubiquinone 8  periplasm, encoded by k141_3_74.